# Hexuronide and Hexuronate Degradation (SMP0428586)

Organism: Prevotella loescheii DSM 19665 = JCM 12249 = ATCC 15930
Category: Metabolite Pathway / Metabolic
Propagated by homology from SMP0000854

## Description
Beta-D-glucuronosides, D-glucuronate and D-fructuronate can be used as a source of carbon for E.coli. They are imported into E.coli's periplasmic space by membrane-associated protein (UidC/gusC), and are further imported into cytoplasm by hydrogen symporter. Beta-glucuronides undergoes hydrolysis by beta-D-glucuronidase to form D-glucuronate. D-glucuronate is isomerized by D-glucuronate isomerase to form D-fructuronate. D-fructuronate is further reduced to D-mannonate by D-mannonate oxidoreductase. D-mannonate dehydratase dehydrated to yield 2-dehydro-3-deoxy-D-gluconate. At this point, a common enzyme, 2-keto-3-deoxygluconokinase, phosphorylates 2-dehydro-3-deoxy-D-gluconate to yield 2-dehydro-3-deoxy-D-gluconate-6-phosphate. This product is then process by KHG/KDPG aldolase which in turn produces D-Glyceraldehyde 3-phosphate and Pyruvic Acid which then go into their respective sub pathways: glycolysis and pyruvate dehydrogenase. The pathway can also start from 3 other points: a hydrogen ion symporter (gluconate/fructuronate transporter GntP) of D-fructuronate, a hydrogen ion symporter (Hexuronate transporter) of aldehydo-D-galacturonate that spontaneously turns into D-tagaturonate. This compound can also be obtained by the reaction of aldehydo-L-galactonate with a NAD dependent l-galactonate oxidoreductase resulting in the release of NADH, hydrogen ion. Tagaturonate then undergoes an NADH-dependent reduction to D-altronate through an altronate oxidoreductase. D-altronate undergoes dehydration to yield 2-dehydro-3-deoxy-D-gluconate, the third and last point where the reaction can start from a hydrogen symporter of a 2-dehydro-3-deoy-D-gluconate.